AGORA 1.03 Neisseria mucosa ATCC 25996: Pyrimidine catabolism
Organism: Neisseria mucosa ATCC 25996
7 reactions and 4 genes.

1. Deoxycytidine Deaminase, EC 3.5.4.5
   Deoxycytidine + H2O + H+ => Deoxyuridine + Ammonium  (cytosol)
   Genes: g.2185.peg.1768

2. DUTP Diphosphatase, EC 3.6.1.-, 3.6.1.23, 3.6.1.9
   dUTP + H2O => dUMP + H+ + Diphosphate  (cytosol)
   Genes: g.2185.peg.1853 or g.2185.peg.1600

3. 5-Nucleotidase (dUMP), EC 3.1.3.5, 3.1.3.89
   dUMP + H2O => Deoxyuridine + phosphate  (cytosol)
   Genes: g.2185.peg.986

4. 5-Nucleotidase (UMP), EC 3.1.3.5
   H2O + UMP => phosphate + Uridine  (cytosol)

5. 5-Nucleotidase (CMP), EC 3.1.3.5, 3.1.3.91
   CMP + H2O => Cytidine + phosphate  (cytosol)

6. Cytidine Deaminase, EC 3.5.4.5
   Cytidine + H2O + H+ => Ammonium + Uridine  (cytosol)
   Genes: g.2185.peg.1768

7. 5-Nucleotidase (dTMP), EC 3.1.3.35, 3.1.3.5, 3.1.3.89
   dTMP + H2O => phosphate + Thymidine  (cytosol)

Genes: g.2185.peg.1768, g.2185.peg.1853, g.2185.peg.1600, g.2185.peg.986